One subsystem of 1717.498 (emmamglass/PATHGENN), a genome-scale metabolic model of Corynebacterium diphtheriae: 3 reactions and 2 genes.
The model file names no subsystems; reactions are grouped by the subsystem or pathway that their identifiers have in BiGG, VMH, KEGG or MetaCyc, so a group may be only a fragment of its pathway.
The model names genes by KEGG entries, such as cdi:DIP0990. These are probably homologs, not this organism's own genes.

1. (S)-2-Hydroxy-2-Methyl-3-Oxobutanoate Carboxy-Lyase, EC 4.1.1.5
   H+ + (2S)-2-hydroxy-2-methyl-3-oxobutanoate => (-)-acetoin + CO2  (cytosol)
   Genes: cdi:DIP0990

2. (R)-Acetoin:NAD+ oxidoreductase, EC 1.1.1.303
   NAD + (-)-acetoin <=> DTYL + NADH + H+  (cytosol)
   Genes: cdr:CDHC03_2028

3. (R,R)-Butane-2,3-diol:NAD+ oxidoreductase, EC 1.1.1.4
   BDOH + NAD <=> ACTN + NADH + H+  (cytosol)
   Genes: cdr:CDHC03_2028

Subsystem: Butanoate metabolism